AGORA2 Alloscardovia omnicolens DSM 21503: Exchange/demand reaction
Organism: Alloscardovia omnicolens DSM 21503
96 reactions and 102 genes.

- ATP + H2O => ADP + H+ + phosphate in the cytosol. Demand for ATP, Cytosolic, no gene assigned.
- => DNA replication in the cytosol. DNA replication, encoded by topA [G464_RS0107640] and dnaN [G464_RS0102470] and unknown gene and gyrA [G464_RS08625] and G464_RS0107650 and G464_RS0101225 and unknown gene and G464_RS0100125 and holA [G464_RS09180] and gyrB [G464_RS0102455] and unknown gene and smc [G464_RS0100615] and (G464_RS08965 or G464_RS0105890) and unknown gene and dnaA [G464_RS0102475] and dnaX [G464_RS0106620] and ligA [G464_RS0102015] and dnaE [G464_RS0100910] and G464_RS0101215 and G464_RS09615 and dnaG [G464_RS0105040] and G464_RS0100465 and scpB [G464_RS0100460].
- => Protein biosynthesis in the cytosol. Protein biosynthesis, encoded by rpsS [G464_RS0106775] and unknown gene and rpsB [G464_RS0101385] and tilS [G464_RS09230] and leuS [G464_RS0106165] and valS [G464_RS0104485] and metG [G464_RS0102880] and rplF [G464_RS0106830] and unknown gene and rplB [G464_RS0106770] and rpsP [G464_RS0104670] and rplN [G464_RS0106805] and gatA [G464_RS0105310] and rplT [G464_RS0100510] and gatC [G464_RS0105305] and rplW [G464_RS0106765] and aspS [G464_RS0101270] and rpsE [G464_RS0106840] and gltX [G464_RS0105940] and unknown genes and rpsJ [G464_RS0106750] and thrS [G464_RS0101580] and rpsG [G464_RS0102400] and rplP [G464_RS0106790] and pheS [G464_RS0101940] and rpmJ [G464_RS0106880] and rpsT [G464_RS0101775] and rplJ [G464_RS0107235] and rplL [G464_RS0107230] and hisS [G464_RS0101265] and alaS [G464_RS0100095] and serS [G464_RS0103425] and rplU [G464_RS0105560] and rpsO [G464_RS0107285] and rpmA [G464_RS0105565] and rpmE [G464_RS0104790] and rpsI [G464_RS0106705] and rplV [G464_RS0106780] and trpS [G464_RS0104060] and rpsK [G464_RS0106890] and rpsM [G464_RS0106885] and pheT [G464_RS0101935] and rplQ [G464_RS0106900] and ileS [G464_RS0103715] and rpsC [G464_RS0106785] and rplS [G464_RS0105335] and rplI [G464_RS0105900] and rplA [G464_RS0105610] and rpmC [G464_RS0106795] and argS [G464_RS0105225] and rplR [G464_RS0106835] and cysS [G464_RS0104650] and rplD [G464_RS0106760] and rpmF [G464_RS0104560] and rpsL [G464_RS0102405] and rpsD [G464_RS0100120] and rplE [G464_RS0106815] and rpmB [G464_RS0104710] and rpsQ [G464_RS0106800] and rpsR [G464_RS0105895] and G464_RS0106820 and rpmH [G464_RS0102480] and rpmD [G464_RS0106845] and unknown gene and gatB [G464_RS0105315] and rplM [G464_RS0106700] and rplO [G464_RS0106850] and rpmG [G464_RS0107160] and rplX [G464_RS0106810] and tyrS [G464_RS0101880] and lysS [G464_RS0104430] and rpmI [G464_RS0100515] and rplC [G464_RS0106755] and rpsH [G464_RS0106825] and rpsF [G464_RS0105885] and fmt [G464_RS0102200].
- => RNA transcription in the cytosol. RNA transcription, encoded by unknown genes and rnc [G464_RS08915] and trmD [G464_RS0104685] and nusA [G464_RS0102380] and G464_RS0103490 and rpoB [G464_RS0107515] and G464_RS0101210 and G464_RS0102550 and G464_RS0106895 and unknown gene and rnpA [G464_RS0102485] and G464_RS0107510.
Boundary reactions, cytosol, leaves the system: 2-(Hydroxymethyl)phenol; 4-Hydroxy-benzyl alcohol; 5-deoxyribose.
Boundary reactions, cytosol, both ways: 4,5-dihydroxy-2,3-pentanedione; Produced biomass; Peptidoglycan polymer (n-1 subunits).
Boundary reactions, extracellular space, both ways: meso-2,6-Diaminoheptanedioate; Acetate; Acetaldehyde; L-alanine; L-alanyl-L-aspartate; L-alanyl-L-glutamine; L-alanyl-L-glutamate; L-alanylglycine; L-alanyl-L-histidine; L-alanyl-L-leucine; L-alanyl-L-threonine; Allantoin; L-arabinose; Arabinotriose; L-asparagine; Biotin; calcium(2+); Cadmium; L-cysteinylglycine; Chloride; Carbon dioxide; Co2+; cytosine; Cu2+; Cytidine; Dextrin; Ethanol; Fe2+; Fe3+; Folate; Formate; D-glucose; L-glutamine; Glycyl-L-asparagine; Glycyl-L-aspartate; Glycerol; Gly-Cys; Glycyl-L-glutamine; Glycyl-L-glutamate; Glycylleucine; Glycyl-L-methionine; Glycylphenylalanine; Glycylproline; Glycyl-L-tyrosine; proton; Water; Hg2+; Hypoxanthine; L-isoleucine; potassium; L-leucine; Maltose; Maltohexaose; maltotriose; mannotriose (beta-1,4); L-methionyl-L-alanine; magnesium; Mn2+; Menaquinone 7; Sodium; Nicotinate; Ammonium; O2; octadecanoate (n-C18:0); Lead; L-phenylalanine; Protoheme; hydrogenphosphate; (R)-Pantothenate; Raffinose; Riboflavin; Salicin; Siroheme; sulfate; Spermidine; Stachyose; Succinate; Sucrose; Thiamin; L-tryptophan; L-tyrosine; uracil; L-valine; Xanthine; aldehydo-D-xylose; Zinc.

Genes: topA, dnaN, gyrA, G464_RS0107650, G464_RS0101225, G464_RS0100125, holA, gyrB, smc, G464_RS08965, G464_RS0105890, dnaA, dnaX, ligA, dnaE, G464_RS0101215, G464_RS09615, dnaG, G464_RS0100465, scpB, rpsS, rpsB, tilS, leuS, valS, metG, rplF, rplB, rpsP, rplN, gatA, rplT, gatC, rplW, aspS, rpsE, gltX, rpsJ, thrS, rpsG, rplP, pheS, rpmJ, rpsT, rplJ, rplL, hisS, alaS, serS, rplU, rpsO, rpmA, rpmE, rpsI, rplV, trpS, rpsK, rpsM, pheT, rplQ, ileS, rpsC, rplS, rplI, rplA, rpmC, argS, rplR, cysS, rplD, rpmF, rpsL, rpsD, rplE, rpmB, rpsQ, rpsR, G464_RS0106820, rpmH, rpmD, gatB, rplM, rplO, rpmG, rplX, tyrS, lysS, rpmI, rplC, rpsH, rpsF, fmt, rnc, trmD, nusA, G464_RS0103490, rpoB, G464_RS0101210, G464_RS0102550, G464_RS0106895, rnpA, G464_RS0107510